Phaeodactylum tricornutum CCAP 1055_GCF_000150955.2.seed (wupeng1998/PEAR): Tryptophan metabolism
Organism: Phaeodactylum tricornutum
3 reactions and 2 genes.
The model file names no subsystems; reactions are grouped by the subsystem or pathway that their identifiers have in BiGG, VMH, KEGG or MetaCyc, so a group may be only a fragment of its pathway.

1. L-tryptophan indole-lyase (deaminating; pyruvate-forming), EC 4.1.99.1
   H2O + L-Tryptophan -> NH3 + Pyruvate + indol  (cytosol)
   Genes: XP_002184253.1

2. Indole-3-acetamide amidohydrolase, EC 3.5.1.4
   H2O + Indole-3-acetamide -> NH3 + Indoleacetate  (cytosol)
   Genes: XP_002183544.1

3. rxn02989
   2-Amino-3-carboxymuconate semialdehyde -> H2O + Quinolinate  (cytosol)